Organism: Saccharomyces cerevisiae
Category: Metabolite Pathway / Metabolic

Description:
The biosynthesis of cardiolipin (CL) begins in the endoplasmic reticulum. Glycerone phosphate interacts with an NADPH resulting in the release of NADP and glycerol 3-phosphate. Glycerol 3-phosphate reacts with glycerol-3-phosphate O-acyltransferase resulting in the release of 1-acyl-sn-glycerol 3-phosphate (lysophosphatidic acid or LysoPA). The resulting compound reacts with an acyl-CoA via lysophosphatidate acyltransferase, resulting in the release of a phosphatidic acid (PA or 1,2-diacyl-sn-glycerol 3-phosphate). Phosphatidic acid is transported to the mitochondrial outer membrane. Once in, it gets transported into the mitochondrial inner membrane. The phosphatidic acid reacts with cytidine triphosphate through a phosphatidate cytidyltransferase resulting in the release of a CDP-diacylglycerol (CDP-DG). The resulting compound reacts with a glycerol 3-phosphate through a CDP-diacylglycerol-glycerol-3-phosphate 3-phosphatidyltransferase resulting in the release of cytidine monophosphate and phosphatidylglycerophosphate (PGP). PGP reacts with phosphatidylglycerophosphatase GEP4 resulting in the release of phosphatidylglycerol (PG). PG reacts with a CDP-DG through a cardiolipin synthase resulting in the release of CL and cytidine monophosphate. Cardiolipin remodelling begins with the removal of an acyl chain to form 1-monolysocardiolipin (1-MLCL) via the lipase Cld1p. This is followed by the enzyme Taz1p transferring an acyl chain from a phospholipid (e.g. phosphatidylcholine) to reform cardiolipin.

Proteins:
Glycerol-3-phosphate O-acyltransferase 2 (GPT2, P36148); Glycerol-3-phosphate O-acyltransferase 1 (SCT1, P32784); acyl-CoA:lyso-phospholipid acyltransferase (ALE1, Q08548); Probable 1-acyl-sn-glycerol-3-phosphate acyltransferase (SLC1, P33333); Lipase 4 (TGL4, P36165); Lysophosphatidic acid:oleoyl-CoA acyltransferase 1 (LOA1, Q06508); Lipase 5 (TGL5, Q12043); CDP-diacylglycerol--glycerol-3-phosphate 3-phosphatidyltransferase (PGS1, P25578); Phosphatidate cytidylyltransferase, mitochondrial (TAM41, P53230); Phosphatidylglycerophosphatase GEP4, mitochondrial (GEP4, P38812); Protein UPS1, mitochondrial (UPS1, Q05776); Mitochondrial distribution and morphology protein 34 (MDM34, P53083); Phosphatidate cytidylyltransferase (CDS1, P38221); Mitochondrial distribution and morphology protein 35 (MDM35, O60200); Maintenance of mitochondrial morphology protein 1 (MMM1, P41800); Mitochondrial distribution and morphology protein 10 (MDM10, P18409); Mitochondrial distribution and morphology protein 12 (MDM12, Q92328); Cardiolipin synthase (CMP-forming) (CRD1, Q07560); lipase Cldp1 (CENPK1137D_3078, N1P9W4); transacylase Taz1p (CENPK1137D_1833, N1NWI7)

Metabolites:
(2E)-Hexadecenoyl-CoA; 1-MLCL(0:0/16:0/16:0/16:0); 1-palmitoylglycerol 3-phosphate; 2-MLCL(16:0/16:0/16:0/0:0); CDP-DG(14:1(11Z)/15:1(9Z)); CDP-DG(16:1(9Z)/25:1(9Z)); CL(14:1(11Z)/15:1(9Z)/16:1(9Z)/25:1(9Z)); Coenzyme A; Cytidine monophosphate; Cytidine triphosphate; Glycerol 3-phosphate; Glycerone phosphate; Hydrogen Ion; NADP; NADPH; PA(14:1(11Z)/15:1(9Z)); PG(16:0/16:0); PGP(16:0/16:0); Palmityl-CoA; Phosphate; Pyrophosphate; Water

Reactions and transport:
1. Hydrogen Ion + Glycerone phosphate + NADPH => NADP + Glycerol 3-phosphate
2. (2E)-Hexadecenoyl-CoA + Glycerol 3-phosphate => Coenzyme A + 1-palmitoylglycerol 3-phosphate; enzyme: Glycerol-3-phosphate O-acyltransferase (GPT2, SCT1)
3. Palmityl-CoA + 1-palmitoylglycerol 3-phosphate => Coenzyme A + PA(14:1(11Z)/15:1(9Z)); enzyme: oleoyl-CoA: lysophosphatidate acyltransferase (LOA1, ALE1, TGL4, SLC1, TGL5)
4. Transport: PA(14:1(11Z)/15:1(9Z)) [Mitochondrial Outer Membrane] => PA(14:1(11Z)/15:1(9Z)) [Inner Membrane]; transporter: Ups1/Mdm35p heterodimer (UPS1, MDM35)
5. Transport: PA(14:1(11Z)/15:1(9Z)) [Endoplasmic Reticulum] => PA(14:1(11Z)/15:1(9Z)) [Mitochondrial Outer Membrane]; transporter: ERMES COMPLEX (MMM1, MDM12, MDM10, MDM34)
6. PA(14:1(11Z)/15:1(9Z)) + Cytidine triphosphate + Hydrogen Ion => CDP-DG(14:1(11Z)/15:1(9Z)) + Pyrophosphate; enzyme: Phosphatidate cytidylyltransferase (CDS1, TAM41); EC 2.7.7.41
7. CDP-DG(14:1(11Z)/15:1(9Z)) + Glycerol 3-phosphate => Cytidine monophosphate + PGP(16:0/16:0) + Hydrogen Ion; enzyme: CDP-diacylglycerol--glycerol-3-phosphate 3-phosphatidyltransferase (PGS1); EC 2.7.8.5
8. Water + PGP(16:0/16:0) => PG(16:0/16:0) + Phosphate; enzyme: Phosphatidylglycerophosphatase GEP4, mitochondrial (GEP4); EC 3.1.3.27
9. PG(16:0/16:0) + CDP-DG(16:1(9Z)/25:1(9Z)) => Cytidine monophosphate + Hydrogen Ion + CL(14:1(11Z)/15:1(9Z)/16:1(9Z)/25:1(9Z)); enzyme: Cardiolipin synthase (CMP-forming) (CRD1); EC 2.7.8.41
10. CL(14:1(11Z)/15:1(9Z)/16:1(9Z)/25:1(9Z)) => CL(14:1(11Z)/15:1(9Z)/16:1(9Z)/25:1(9Z)) (the change is not specified)
11. CL(14:1(11Z)/15:1(9Z)/16:1(9Z)/25:1(9Z)) => 1-MLCL(0:0/16:0/16:0/16:0); enzyme: lipase Cldp1 (CENPK1137D_3078)
12. 1-MLCL(0:0/16:0/16:0/16:0) => 2-MLCL(16:0/16:0/16:0/0:0)
13. 2-MLCL(16:0/16:0/16:0/0:0) => 2-MLCL(16:0/16:0/16:0/0:0) (the change is not specified)
14. 2-MLCL(16:0/16:0/16:0/0:0) => CL(14:1(11Z)/15:1(9Z)/16:1(9Z)/25:1(9Z)); enzyme: transacylase Taz1p (CENPK1137D_1833)

References:
PMID 8196651, PMID 7961476, PMID 15210723, PMID 7476212, PMID 8789261, PMID 9169874, PMID 11544256, PMID 8196765, PMID 24374639, PMID 7608137, PMID 1332308, PMID 8972579, PMID 8203164

Pathway: Cardiolipin Biosynthesis CL(14:1(11Z)/15:1(9Z)/16:1(9Z)/25:1(9Z)) (SMP0009084, PW009942)